One subsystem of AGORA2 Escherichia coli 180050, a genome-scale metabolic model of Escherichia coli 180050, version 2.01: 16 reactions and 18 genes.

- D-ribulose 5-phosphate(2-) => 3,4-dihydroxy-2-butanone 4-phosphate + Formate + H+ in the cytosol. 3,4-Dihydroxy-2-butanone-4-phosphate synthase (EC 4.1.99.12), encoded by 1116103.3.3434_6.peg.
- 4-(1-D-Ribitylamino)-5-aminouracil + 3,4-dihydroxy-2-butanone 4-phosphate => 6,7-Dimethyl-8-(1-D-ribityl)lumazine + 2 H2O + phosphate in the cytosol. riboflavin synthase (EC 2.5.1.9), encoded by 1116103.3.532_8.peg.
- 2 6,7-Dimethyl-8-(1-D-ribityl)lumazine => 4-(1-D-Ribitylamino)-5-aminouracil + Riboflavin in the cytosol. riboflavin synthase (EC 2.5.1.9), encoded by 1116103.3.1929_10.peg.
- CTP + Riboflavin <=> CDP + FMN + H+ in the cytosol. CTP:riboflavin 5-phosphotransferase, encoded by WP_001300387.1.
- FMN + H2O => phosphate + Riboflavin in the cytosol. Acid Phosphatase (FMN) (EC 3.1.3.2), encoded by WP_000985541.1.
- ATP + Riboflavin => ADP + FMN + H+ in the cytosol. Riboflavin Kinase (EC 2.7.1.26), encoded by 1116103.3.116_17_19.peg.
- ATP + FMN + H+ => FAD + Diphosphate in the cytosol. FMN Adenylyltransferase (EC 2.7.7.2), encoded by 1116103.3.116_17_19.peg.
- FMN + H+ + NADH => Reduced FMN + NAD+ in the cytosol. FMN reductase (EC 1.5.1.29), encoded by WP_001028095.1 or EC180050_RS05745.
- 2,5-Diamino-6-(ribosylamino)-4-(3H)-pyrimidinone 5-phosphate + H2O + H+ => 5-Amino-6-(5-phosphoribosylamino)uracil + Ammonium in the cytosol. diaminohydroxyphosphoribosylaminopryrimidine deaminase (25drapp) (EC 3.5.4.26), encoded by 1116103.3.531_2_5.peg.
- 5-Amino-6-(5-phosphoribosylamino)uracil + H+ + NADPH => 5-Amino-6-(5-phosphoribitylamino)uracil + NADP+ in the cytosol. 5-amino-6-(5-phosphoribosylamino)uracil reductase (EC 1.1.1.193), encoded by 1116103.3.531_2_5.peg.
- 5-Amino-6-(5-phosphoribitylamino)uracil + H2O => 4-(1-D-Ribitylamino)-5-aminouracil + phosphate in the cytosol. pyrimidine phosphatase (EC 3.1.3.-), no gene assigned.
- 4 Fe2+ + 4 H+ + O2 => 4 Fe3+ + 2 H2O in the cytosol. Ferroxidase (EC 1.16.3.1), encoded by EC180050_RS04885.
- GTP + 3 H2O => 2,5-Diamino-6-hydroxy-4-(5-phosphoribosylamino)-pyrimidine + Formate + 2 H+ + Diphosphate in the cytosol. GTP cyclohydrolase II (EC 3.5.4.25), encoded by 1116103.3.1499.peg.
- 2,5-Diamino-6-hydroxy-4-(5-phosphoribosylamino)-pyrimidine + H2O + H+ => 5-Amino-6-(5-phosphoribosylamino)uracil + Ammonium in the cytosol. diaminohydroxyphosphoribosylaminopyrimidine deaminase (EC 3.5.4.26), encoded by (EC180050_RS02700 and EC180050_RS02700) or (WP_001336279.1 or EC180050_RS16245).
- ATP + GTP => AMP + Guanosine 3-diphosphate 5-triphosphate + H+ in the cytosol. GTP diphosphokinase (EC 2.7.6.5), encoded by EC180050_RS15710 or EC180050_RS20555.
- H2O + NMN => phosphate + N-Ribosylnicotinamide in the cytosol. 5-Nucleotidase (dTMP) (EC 3.1.3.35, 3.1.3.5, 3.1.3.89), encoded by EC180050_RS03035 or EC180050_RS22735.

Subsystem: Vitamin B2 metabolism